Pentose phosphate pathway in Limosilactobacillus reuteri
Subsystem of Lactobacillus reuteri strain 601f (Tjmoutinho/Lactobacillus), a genome-scale metabolic model of Limosilactobacillus reuteri. It holds 15 reactions and 19 genes.
The model file names no subsystems; reactions are grouped by the subsystem or pathway that their identifiers have in BiGG, VMH, KEGG or MetaCyc, so a group may be only a fragment of its pathway.

1. ATP:D-ribose 5-phosphotransferase, EC 2.7.1.15
   ATP + D-Ribose ⇌ ADP + H+ + ribose-5-phosphate  (cytosol)
   Genes: 1598_._322_._peg_._1987 or 1598_._322_._peg_._979

2. ATP:D-ribose-5-phosphate diphosphotransferase, EC 2.7.6.1
   ATP + ribose-5-phosphate ⇌ AMP + H+ + PRPP  (cytosol)
   Genes: 1598_._322_._peg_._156 or 1598_._322_._peg_._432

3. D-Ribose 1,5-phosphomutase, EC 5.4.2.2, 5.4.2.7
   Ribose 1-phosphate ⇌ ribose-5-phosphate  (cytosol)
   Genes: (1598_._322_._peg_._1167 or 1598_._322_._peg_._680 or 1598_._322_._peg_._743) or 1598_._322_._peg_._94

4. ATP:2-dehydro-3-deoxy-D-gluconate 6-phosphotransferase, EC 2.7.1.178, 2.7.1.45
   ATP + 2-keto-3-deoxygluconate ⇌ ADP + H+ + 2-Keto-3-deoxy-6-phosphogluconate  (cytosol)
   Genes: 1598_._322_._peg_._1660 or 1598_._322_._peg_._224

5. 2-Deoxy-D-ribose 1-phosphate 1,5-phosphomutase, EC 5.4.2.7
   deoxyribose-1-phosphate ⇌ deoxyribose-5-phosphate  (cytosol)
   Genes: 1598_._322_._peg_._1167 or 1598_._322_._peg_._680 or 1598_._322_._peg_._743

6. 2-deoxy-D-ribose-5-phosphate acetaldehyde-lyase (D-glyceraldehyde-3-phosphate-forming), EC 4.1.2.4
   deoxyribose-5-phosphate ⇌ Acetaldehyde + Glyceraldehyde3-phosphate  (cytosol)
   Genes: 1598_._322_._peg_._1166

7. Sedoheptulose-7-phosphate:D-glyceraldehyde-3-phosphate glycolaldehyde transferase, EC 2.2.1.1
   Glyceraldehyde3-phosphate + Sedoheptulose7-phosphate → ribose-5-phosphate + D-Xylulose5-phosphate  (cytosol)

8. D-Ribulose-5-phosphate 3-epimerase, EC 5.1.3.1
   D-Ribulose5-phosphate ⇌ D-Xylulose5-phosphate  (cytosol)
   Genes: 1598_._322_._peg_._290 or 1598_._322_._peg_._789

9. D-Xylulose 5-phosphate D-glyceraldehyde-3-phosphate-lyase (adding phosphate; acetyl-phosphate-forming), EC 4.1.2.22, 4.1.2.9
   Phosphate + D-Xylulose5-phosphate → H2O + Glyceraldehyde3-phosphate + Acetylphosphate  (cytosol)
   Genes: 1598_._322_._peg_._2090

10. Deoxyribokinase, EC 2.7.1.15
   ADP + H+ + deoxyribose-5-phosphate ⇌ ATP + Thyminose  (cytosol)
   Genes: 1598_._322_._peg_._1987 or 1598_._322_._peg_._979

11. ATP:D-Gluconate 6-phosphotransferase, EC 2.7.1.12
   ATP + GLCN ⇌ ADP + H+ + 6-Phospho-D-gluconate  (cytosol)
   Genes: (1598_._322_._peg_._1195 or 1598_._322_._peg_._2087) or (1598_._322_._peg_._1195 or 1598_._322_._peg_._2087)

12. 6-Phospho-D-gluconate:NADP+ 2-oxidoreductase (decarboxylating), EC 1.1.1.351, 1.1.1.44
   NADP + 6-Phospho-D-gluconate → NADPH + CO2 + D-Ribulose5-phosphate  (cytosol)
   Genes: 1598_._322_._peg_._2112

13. D-ribose-5-phosphate aldose-ketose-isomerase, EC 5.3.1.6
   D-Ribulose5-phosphate → ribose-5-phosphate  (cytosol)

14. beta-D-Glucose-6-phosphate:NADP+ 1-oxoreductase, EC 1.1.1.49
   NADP + beta-D-Glucose 6-phosphate ⇌ NADPH + H+ + 6-phospho-D-glucono-1-5-lactone  (cytosol)
   Genes: 1598_._322_._peg_._2111

15. 6-Phospho-D-glucono-1,5-lactone lactonohydrolase, EC 3.1.1.31
   H2O + 6-phospho-D-glucono-1-5-lactone → H+ + 6-Phospho-D-gluconate  (cytosol)
   Genes: 1598_._322_._peg_._2285

Genes: 1598_._322_._peg_._1987, 1598_._322_._peg_._979, 1598_._322_._peg_._1660, 1598_._322_._peg_._224, 1598_._322_._peg_._290, 1598_._322_._peg_._789, 1598_._322_._peg_._2285, 1598_._322_._peg_._1167, 1598_._322_._peg_._680, 1598_._322_._peg_._743, 1598_._322_._peg_._1166, 1598_._322_._peg_._156, 1598_._322_._peg_._432, 1598_._322_._peg_._2112, 1598_._322_._peg_._2090, 1598_._322_._peg_._1195, 1598_._322_._peg_._2087, 1598_._322_._peg_._2111, 1598_._322_._peg_._94